# Metabolic pathways - Metabacillus rhizosphaerae (part 2 of 8)
KEGG pathway mrl01100
Organism: Metabacillus rhizosphaerae (Prokaryotes > Bacteria > Bacilli > Metabacillus)
The steps and any description are KEGG's general ones. This genome's genes are matched to them by orthology.

## Methionine biosynthesis, aspartate => homoserine => methionine (module M00017, complete in this genome)
9) L-Homocysteine <=> L-Methionine. 5-Methyltetrahydrofolate + L-Homocysteine <=> Tetrahydrofolate + L-Methionine (R00946, EC 2.1.1.13). Catalysed by 5-methyltetrahydrofolate--homocysteine methyltransferase: metH (WCV66_26015); methionine synthase / methylenetetrahydrofolate reductase (NADH): WCV66_26010. Alternatively: 5-Methyltetrahydropteroyltri-L-glutamate + L-Homocysteine <=> Tetrahydropteroyltri-L-glutamate + L-Methionine (R04405, EC 2.1.1.14). Catalysed by 5-methyltetrahydropteroyltriglutamate--homocysteine methyltransferase: metE (WCV66_18795).

## Cobalamin biosynthesis, cobyrinate a,c-diamide => cobalamin (module M00122, complete in this genome)
1) Cob(II)yrinate a,c diamide <=> Adenosyl cobyrinate a,c diamide. 2 ATP + 2 Cob(II)yrinate a,c diamide + [Reduced NADPH---hemoprotein reductase] <=> 2 Triphosphate + 2 Adenosyl cobyrinate a,c diamide + [Oxidized NADPH---hemoprotein reductase] (R12184, EC 2.5.1.17). Catalysed by cob(I)alamin adenosyltransferase: WCV66_13165; cob(I)alamin adenosyltransferase: WCV66_15440.
2) Adenosyl cobyrinate a,c diamide <=> Adenosyl cobyrinate hexaamide. Adenosyl cobyrinate a,c diamide + 4 L-Glutamine + 4 ATP + 4 H2O <=> Adenosyl cobyrinate hexaamide + 4 L-Glutamate + 4 Orthophosphate + 4 ADP (R05225, EC 6.3.5.10). Catalysed by adenosylcobyric acid synthase: WCV66_15450.
3) Adenosyl cobyrinate hexaamide <=> Adenosyl cobinamide. ATP + Adenosyl cobyrinate hexaamide + (R)-1-Aminopropan-2-ol <=> ADP + Orthophosphate + Adenosyl cobinamide (R07302, EC 6.3.1.10). Catalysed by adenosylcobinamide-phosphate synthase: cbiB (WCV66_15475).
4) Adenosyl cobinamide <=> Adenosyl cobinamide phosphate. Adenosyl cobinamide + ATP <=> Adenosyl cobinamide phosphate + ADP (R05221, EC 2.7.1.156). Catalysed by adenosylcobinamide kinase / adenosylcobinamide-phosphate guanylyltransferase: WCV66_15485, WCV66_15500. Alternatively: Adenosyl cobinamide + GTP <=> Adenosyl cobinamide phosphate + GDP (R06558, EC 2.7.1.156). Catalysed by adenosylcobinamide kinase / adenosylcobinamide-phosphate guanylyltransferase: WCV66_15485, WCV66_15500.
Alternative to steps 3-4: Adenosyl cobyrinate hexaamide <=> Adenosyl cobinamide phosphate. Adenosyl cobyrinate hexaamide + D-1-Aminopropan-2-ol O-phosphate + ATP <=> Adenosyl cobinamide phosphate + ADP + Orthophosphate (R06529, EC 6.3.1.10). Catalysed by adenosylcobinamide-phosphate synthase: cbiB.
5) Adenosyl cobinamide phosphate <=> Adenosine-GDP-cobinamide. Adenosyl cobinamide phosphate + GTP <=> Adenosine-GDP-cobinamide + Diphosphate (R05222, EC 2.7.7.62). Catalysed by adenosylcobinamide kinase / adenosylcobinamide-phosphate guanylyltransferase: WCV66_15485, WCV66_15500.
6) New starting compound: Dimethylbenzimidazole <=> N1-(5-Phospho-alpha-D-ribosyl)-5,6-dimethylbenzimidazole. Nicotinate D-ribonucleotide + Dimethylbenzimidazole <=> Nicotinate + N1-(5-Phospho-alpha-D-ribosyl)-5,6-dimethylbenzimidazole + H+ (R04148, EC 2.4.2.21). Catalysed by nicotinate-nucleotide--dimethylbenzimidazole phosphoribosyltransferase: cobT (WCV66_15455).
7) N1-(5-Phospho-alpha-D-ribosyl)-5,6-dimethylbenzimidazole <=> alpha-Ribazole. N1-(5-Phospho-alpha-D-ribosyl)-5,6-dimethylbenzimidazole + H2O <=> alpha-Ribazole + Orthophosphate (R04594, EC 3.1.3.73). Catalysed by alpha-ribazole phosphatase: WCV66_15495.
8) Adenosine-GDP-cobinamide + alpha-Ribazole <=> Cobamide coenzyme. Cobamide coenzyme + GMP <=> Adenosine-GDP-cobinamide + alpha-Ribazole (R05223, EC 2.7.8.26). Catalysed by adenosylcobinamide-GDP ribazoletransferase: cobS (WCV66_15490).

## Riboflavin biosynthesis, plants and bacteria, GTP => riboflavin/FMN/FAD (module M00125, complete in this genome)
1) GTP <=> 2,5-Diamino-6-(5-phospho-D-ribosylamino)pyrimidin-4(3H)-one. GTP + 4 H2O <=> Formate + 2,5-Diamino-6-(5-phospho-D-ribosylamino)pyrimidin-4(3H)-one + 2 Orthophosphate (R00425, EC 3.5.4.25). Catalysed by GTP cyclohydrolase II: WCV66_02275, WCV66_09190; 3,4-dihydroxy 2-butanone 4-phosphate synthase / GTP cyclohydrolase II: WCV66_13080.
2) 2,5-Diamino-6-(5-phospho-D-ribosylamino)pyrimidin-4(3H)-one <=> 5-Amino-6-(5'-phosphoribosylamino)uracil. 2,5-Diamino-6-(5-phospho-D-ribosylamino)pyrimidin-4(3H)-one + H2O <=> 5-Amino-6-(5'-phosphoribosylamino)uracil + Ammonia (R03459, EC 3.5.4.26). Catalysed by diaminohydroxyphosphoribosylaminopyrimidine deaminase / 5-amino-6-(5-phosphoribosylamino)uracil reductase: ribD (WCV66_02270).
3) 5-Amino-6-(5'-phosphoribosylamino)uracil <=> 5-Amino-6-(5'-phospho-D-ribitylamino)uracil. 5-Amino-6-(5'-phospho-D-ribitylamino)uracil + NADP+ <=> 5-Amino-6-(5'-phosphoribosylamino)uracil + NADPH + H+ (R03458, EC 1.1.1.193). Catalysed by diaminohydroxyphosphoribosylaminopyrimidine deaminase / 5-amino-6-(5-phosphoribosylamino)uracil reductase: ribD.
4) 5-Amino-6-(5'-phospho-D-ribitylamino)uracil <=> 5-Amino-6-(1-D-ribitylamino)uracil. 5-Amino-6-(5'-phospho-D-ribitylamino)uracil + H2O <=> 5-Amino-6-(1-D-ribitylamino)uracil + Orthophosphate (R07280, EC 3.1.3.104). Catalysed by 5-amino-6-(5-phospho-D-ribitylamino)uracil phosphatase: WCV66_25960.
5) New starting compound: D-Ribulose 5-phosphate <=> L-3,4-Dihydroxybutan-2-one 4-phosphate. D-Ribulose 5-phosphate <=> L-3,4-Dihydroxybutan-2-one 4-phosphate + Formate (R07281, EC 4.1.99.12). Catalysed by 3,4-dihydroxy 2-butanone 4-phosphate synthase / GTP cyclohydrolase II: WCV66_13080.
6) 5-Amino-6-(1-D-ribitylamino)uracil + L-3,4-Dihydroxybutan-2-one 4-phosphate <=> 6,7-Dimethyl-8-(D-ribityl)lumazine. 5-Amino-6-(1-D-ribitylamino)uracil + L-3,4-Dihydroxybutan-2-one 4-phosphate <=> 6,7-Dimethyl-8-(D-ribityl)lumazine + 2 H2O + Orthophosphate (R04457, EC 2.5.1.78). Catalysed by 6,7-dimethyl-8-ribityllumazine synthase: ribE (WCV66_13085).
7) 6,7-Dimethyl-8-(D-ribityl)lumazine <=> Riboflavin. 2 6,7-Dimethyl-8-(D-ribityl)lumazine <=> Riboflavin + 5-Amino-6-(1-D-ribitylamino)uracil (R00066, EC 2.5.1.9). Catalysed by riboflavin synthase: ribE (WCV66_13075).
8) Riboflavin <=> FMN. ATP + Riboflavin <=> ADP + FMN (R00549, EC 2.7.1.26). Catalysed by riboflavin kinase / FMN adenylyltransferase: ribF (WCV66_19585).
9) FMN <=> FAD. ATP + FMN <=> Diphosphate + FAD (R00161, EC 2.7.7.2). Catalysed by riboflavin kinase / FMN adenylyltransferase: ribF.

## Gluconeogenesis, oxaloacetate => fructose-6P (module M00003, complete in this genome)
1) Oxaloacetate <=> Phosphoenolpyruvate. ATP + Oxaloacetate <=> ADP + Phosphoenolpyruvate + CO2 (R00341, EC 4.1.1.49). Catalysed by phosphoenolpyruvate carboxykinase (ATP): pckA (WCV66_10100).
2) Phosphoenolpyruvate <=> 2-Phospho-D-glycerate. Reaction R00658 (eno), as in step 9 of module M00001.
3) 2-Phospho-D-glycerate <=> 3-Phospho-D-glycerate. Reaction R01518 (WCV66_16620, gpmI), as in step 8 of module M00001.
4) 3-Phospho-D-glycerate <=> 3-Phospho-D-glyceroyl phosphate. Reaction R01512 (WCV66_06675), as in step 7 of module M00001.
5) 3-Phospho-D-glyceroyl phosphate <=> D-Glyceraldehyde 3-phosphate. Reaction R01061 (gap, WCV66_10765), as in step 6 of module M00001. Alternatively: Reaction R01063 (WCV66_10765), as in step 6 of module M00001.
6) D-Glyceraldehyde 3-phosphate <=> Glycerone phosphate. Reaction R01015 (tpiA), as in step 5 of module M00001.
7) Glycerone phosphate + D-Glyceraldehyde 3-phosphate <=> D-Fructose 1,6-bisphosphate. Reaction R01068 (WCV66_04660, WCV66_06940, WCV66_14355, WCV66_26125), as in step 4 of module M00001.
8) D-Fructose 1,6-bisphosphate <=> D-Fructose 6-phosphate. D-Fructose 1,6-bisphosphate + H2O <=> D-Fructose 6-phosphate + Orthophosphate (R00762, EC 3.1.3.11). Catalysed by fructose-1,6-bisphosphatase III: fbp (WCV66_16075).

## Menaquinone biosynthesis, chorismate (+ polyprenyl-PP) => menaquinol (module M00116, complete in this genome)
1) Chorismate <=> Isochorismate (R01717, EC 5.4.4.2). Catalysed by menaquinone-specific isochorismate synthase: WCV66_09945.
2) Isochorismate <=> 2-Succinyl-5-enolpyruvyl-6-hydroxy-3-cyclohexene-1-carboxylate. Isochorismate + 2-Oxoglutarate <=> 2-Succinyl-5-enolpyruvyl-6-hydroxy-3-cyclohexene-1-carboxylate + CO2 (R08165, EC 2.2.1.9). Catalysed by 2-succinyl-5-enolpyruvyl-6-hydroxy-3-cyclohexene-1-carboxylate synthase: menD (WCV66_09950).
3) 2-Succinyl-5-enolpyruvyl-6-hydroxy-3-cyclohexene-1-carboxylate <=> (1R,6R)-6-Hydroxy-2-succinylcyclohexa-2,4-diene-1-carboxylate. 2-Succinyl-5-enolpyruvyl-6-hydroxy-3-cyclohexene-1-carboxylate <=> (1R,6R)-6-Hydroxy-2-succinylcyclohexa-2,4-diene-1-carboxylate + Pyruvate (R08166, EC 4.2.99.20). Catalysed by 2-succinyl-6-hydroxy-2,4-cyclohexadiene-1-carboxylate synthase: menH (WCV66_09955).
4) (1R,6R)-6-Hydroxy-2-succinylcyclohexa-2,4-diene-1-carboxylate <=> 2-Succinylbenzoate. 2-Succinylbenzoate + H2O <=> (1R,6R)-6-Hydroxy-2-succinylcyclohexa-2,4-diene-1-carboxylate (R04031, EC 4.2.1.113). Catalysed by o-succinylbenzoate synthase: menC (WCV66_09970).
5) 2-Succinylbenzoate <=> 2-Succinylbenzoyl-CoA. ATP + 2-Succinylbenzoate + CoA <=> AMP + Diphosphate + 2-Succinylbenzoyl-CoA (R04030, EC 6.2.1.26). Catalysed by o-succinylbenzoate---CoA ligase: WCV66_09965.
6) 2-Succinylbenzoyl-CoA <=> 1,4-Dihydroxy-2-naphthoyl-CoA. 2-Succinylbenzoyl-CoA <=> 1,4-Dihydroxy-2-naphthoyl-CoA + H2O (R07263, EC 4.1.3.36). Catalysed by naphthoate synthase: menB (WCV66_09960).
7) 1,4-Dihydroxy-2-naphthoyl-CoA <=> 1,4-Dihydroxy-2-naphthoate. 1,4-Dihydroxy-2-naphthoyl-CoA + H2O <=> 1,4-Dihydroxy-2-naphthoate + CoA (R07262, EC 3.1.2.28). Catalysed by 1,4-dihydroxy-2-naphthoyl-CoA hydrolase: WCV66_08130.
8) 1,4-Dihydroxy-2-naphthoate + all-trans-Polyprenyl diphosphate <=> Demethylmenaquinol. all-trans-Polyprenyl diphosphate + 1,4-Dihydroxy-2-naphthoate <=> Demethylmenaquinol + Diphosphate + CO2 (R10757, EC 2.5.1.74). Catalysed by 1,4-dihydroxy-2-naphthoate polyprenyltransferase: WCV66_03860, WCV66_09940.
9) Demethylmenaquinol <=> Menaquinol. Demethylmenaquinol + S-Adenosyl-L-methionine <=> Menaquinol + S-Adenosyl-L-homocysteine (R09736, EC 2.1.1.163). Catalysed by demethylmenaquinone methyltransferase / 2-methoxy-6-polyprenyl-1,4-benzoquinol methylase: WCV66_13375.

## Lysine biosynthesis, acetyl-DAP pathway, aspartate => lysine (module M00525, complete in this genome)
1) L-Aspartate <=> 4-Phospho-L-aspartate. Reaction R00480 (WCV66_01110, WCV66_10930, dapG), as in step 1 of module M00017.
2) 4-Phospho-L-aspartate <=> L-Aspartate 4-semialdehyde. Reaction R02291 (asd), as in step 2 of module M00017.
3) L-Aspartate 4-semialdehyde <=> (2S,4S)-4-Hydroxy-2,3,4,5-tetrahydrodipicolinate. L-Aspartate 4-semialdehyde + Pyruvate <=> (2S,4S)-4-Hydroxy-2,3,4,5-tetrahydrodipicolinate + H2O (R10147, EC 4.3.3.7). Catalysed by 4-hydroxy-tetrahydrodipicolinate synthase: WCV66_06875, dapA (WCV66_14855), dapA (WCV66_19535).
4) (2S,4S)-4-Hydroxy-2,3,4,5-tetrahydrodipicolinate <=> 2,3,4,5-Tetrahydrodipicolinate. 2,3,4,5-Tetrahydrodipicolinate + NAD+ + H2O <=> (2S,4S)-4-Hydroxy-2,3,4,5-tetrahydrodipicolinate + NADH + H+ (R04198, EC 1.17.1.8). Catalysed by 4-hydroxy-tetrahydrodipicolinate reductase: dapB (WCV66_13510). Alternatively: 2,3,4,5-Tetrahydrodipicolinate + NADP+ + H2O <=> (2S,4S)-4-Hydroxy-2,3,4,5-tetrahydrodipicolinate + NADPH + H+ (R04199, EC 1.17.1.8). Catalysed by 4-hydroxy-tetrahydrodipicolinate reductase: dapB.
5) 2,3,4,5-Tetrahydrodipicolinate <=> N-Acetyl-L-2-amino-6-oxopimelate. 2,3,4,5-Tetrahydrodipicolinate + Acetyl-CoA + H2O <=> N-Acetyl-L-2-amino-6-oxopimelate + CoA (R04364, EC 2.3.1.89). Catalysed by tetrahydrodipicolinate N-acetyltransferase: dapD (WCV66_21050).
6) N-Acetyl-L-2-amino-6-oxopimelate <=> N6-Acetyl-LL-2,6-diaminoheptanedioate. Reaction R04467. No gene is listed for this step.
7) N6-Acetyl-LL-2,6-diaminoheptanedioate <=> LL-2,6-Diaminoheptanedioate. N6-Acetyl-LL-2,6-diaminoheptanedioate + H2O <=> Acetate + LL-2,6-Diaminoheptanedioate (R02733, EC 3.5.1.47). Catalysed by N-acetyldiaminopimelate deacetylase: WCV66_21045.
8) LL-2,6-Diaminoheptanedioate <=> meso-2,6-Diaminoheptanedioate (R02735, EC 5.1.1.7). Catalysed by diaminopimelate epimerase: dapF (WCV66_07935).
9) meso-2,6-Diaminoheptanedioate <=> L-Lysine. meso-2,6-Diaminoheptanedioate <=> L-Lysine + CO2 (R00451, EC 4.1.1.20). Catalysed by diaminopimelate decarboxylase: lysA (WCV66_13060).

## C5 isoprenoid biosynthesis, non-mevalonate pathway (module M00096, complete in this genome)
1) D-Glyceraldehyde 3-phosphate + Pyruvate <=> 1-Deoxy-D-xylulose 5-phosphate. Pyruvate + D-Glyceraldehyde 3-phosphate <=> 1-Deoxy-D-xylulose 5-phosphate + CO2 (R05636, EC 2.2.1.7). Catalysed by 1-deoxy-D-xylulose-5-phosphate synthase: dxs (WCV66_12550).
2) 1-Deoxy-D-xylulose 5-phosphate <=> 2-C-Methyl-D-erythritol 4-phosphate. 2-C-Methyl-D-erythritol 4-phosphate + NADP+ <=> 1-Deoxy-D-xylulose 5-phosphate + NADPH + H+ (R05688, EC 1.1.1.267). Catalysed by 1-deoxy-D-xylulose-5-phosphate reductoisomerase: dxr (WCV66_19645).
3) 2-C-Methyl-D-erythritol 4-phosphate <=> 4-(Cytidine 5'-diphospho)-2-C-methyl-D-erythritol. 2-C-Methyl-D-erythritol 4-phosphate + CTP <=> 4-(Cytidine 5'-diphospho)-2-C-methyl-D-erythritol + Diphosphate (R05633, EC 2.7.7.60). Catalysed by 2-C-methyl-D-erythritol 4-phosphate cytidylyltransferase: ispD (WCV66_02910).
4) 4-(Cytidine 5'-diphospho)-2-C-methyl-D-erythritol <=> 2-Phospho-4-(cytidine 5'-diphospho)-2-C-methyl-D-erythritol. 4-(Cytidine 5'-diphospho)-2-C-methyl-D-erythritol + ATP <=> 2-Phospho-4-(cytidine 5'-diphospho)-2-C-methyl-D-erythritol + ADP (R05634, EC 2.7.1.148). Catalysed by 4-diphosphocytidyl-2-C-methyl-D-erythritol kinase: ispE (WCV66_03225).
5) 2-Phospho-4-(cytidine 5'-diphospho)-2-C-methyl-D-erythritol <=> 2-C-Methyl-D-erythritol 2,4-cyclodiphosphate. 2-Phospho-4-(cytidine 5'-diphospho)-2-C-methyl-D-erythritol <=> 2-C-Methyl-D-erythritol 2,4-cyclodiphosphate + CMP (R05637, EC 4.6.1.12). Catalysed by 2-C-methyl-D-erythritol 2,4-cyclodiphosphate synthase: ispF (WCV66_02905).
6) 2-C-Methyl-D-erythritol 2,4-cyclodiphosphate <=> 1-Hydroxy-2-methyl-2-butenyl 4-diphosphate. 2-C-Methyl-D-erythritol 2,4-cyclodiphosphate + 2 Reduced ferredoxin <=> 1-Hydroxy-2-methyl-2-butenyl 4-diphosphate + H2O + 2 Oxidized ferredoxin (R08689, EC 1.17.7.1). Catalysed by (E)-4-hydroxy-3-methylbut-2-enyl-diphosphate synthase: ispG (WCV66_11875). Alternatively: 1-Hydroxy-2-methyl-2-butenyl 4-diphosphate + H2O + Oxidized flavodoxin <=> 2-C-Methyl-D-erythritol 2,4-cyclodiphosphate + Reduced flavodoxin (R10859, EC 1.17.7.3). Catalysed by (E)-4-hydroxy-3-methylbut-2-enyl-diphosphate synthase: ispG.
7) 1-Hydroxy-2-methyl-2-butenyl 4-diphosphate <=> Isopentenyl diphosphate. 1-Hydroxy-2-methyl-2-butenyl 4-diphosphate + 2 Reduced ferredoxin + 2 H+ <=> Isopentenyl diphosphate + 2 Oxidized ferredoxin + H2O (R05884, EC 1.17.7.4). Catalysed by 4-hydroxy-3-methylbut-2-en-1-yl diphosphate reductase: WCV66_11820.
8) Isopentenyl diphosphate <=> Dimethylallyl diphosphate (R01123, EC 5.3.3.2). Catalysed by isopentenyl-diphosphate Delta-isomerase: fni (WCV66_13305).

## Heme biosynthesis, bacteria, glutamyl-tRNA => coproporphyrin III => heme (module M00926, complete in this genome)
1) L-Glutamyl-tRNA(Glu) <=> (S)-4-Amino-5-oxopentanoate. L-Glutamyl-tRNA(Glu) + NADPH + H+ <=> (S)-4-Amino-5-oxopentanoate + tRNA(Glu) + NADP+ (R04109, EC 1.2.1.70). Catalysed by glutamyl-tRNA reductase: hemA (WCV66_11065).
2) (S)-4-Amino-5-oxopentanoate <=> 5-Aminolevulinate. 5-Aminolevulinate <=> (S)-4-Amino-5-oxopentanoate (R02272, EC 5.4.3.8). Catalysed by glutamate-1-semialdehyde 2,1-aminomutase: WCV66_00605, hemL (WCV66_11090).
3) 5-Aminolevulinate <=> Porphobilinogen. 2 5-Aminolevulinate <=> Porphobilinogen + 2 H2O (R00036, EC 4.2.1.24). Catalysed by porphobilinogen synthase: hemB (WCV66_11085).
4) Porphobilinogen <=> Hydroxymethylbilane. 4 Porphobilinogen + H2O <=> Hydroxymethylbilane + 4 Ammonia (R00084, EC 2.5.1.61). Catalysed by hydroxymethylbilane synthase: hemC (WCV66_11075).
5) Hydroxymethylbilane <=> Uroporphyrinogen III. Hydroxymethylbilane <=> Uroporphyrinogen III + H2O (R03165, EC 4.2.1.75). Catalysed by uroporphyrinogen-III synthase: WCV66_04135, WCV66_11080; uroporphyrinogen III methyltransferase / synthase: cobA (WCV66_04180).
6) Uroporphyrinogen III <=> Coproporphyrinogen III. Uroporphyrinogen III <=> Coproporphyrinogen III + 4 CO2 (R03197, EC 4.1.1.37). Catalysed by uroporphyrinogen decarboxylase: hemE (WCV66_26375).
7) Coproporphyrinogen III <=> Coproporphyrin III. Coproporphyrinogen III + 3 Oxygen <=> Coproporphyrin III + 3 Hydrogen peroxide (R04178, EC 1.3.3.15). Catalysed by protoporphyrinogen/coproporphyrinogen III oxidase: hemG (WCV66_01355).
8) Coproporphyrin III <=> Fe-coproporphyrin III. Fe-coproporphyrin III + 2 H+ <=> Coproporphyrin III + Fe2+ (R11329, EC 4.99.1.9). Catalysed by protoporphyrin/coproporphyrin ferrochelatase: hemH (WCV66_26370).
9) Fe-coproporphyrin III <=> Heme. Fe-coproporphyrin III + 2 Hydrogen peroxide <=> Heme + 2 CO2 + 4 H2O (R11522, EC 1.3.98.5). Catalysed by hydrogen peroxide-dependent heme synthase: hemQ (WCV66_04360).

## Thiamine biosynthesis, prokaryotes, AIR (+ DXP/glycine) => TMP/TPP (module M00895, complete in this genome)
1) Sulfur-carrier protein <=> Adenylyl-[sulfur-carrier protein]. Sulfur-carrier protein + ATP <=> Adenylyl-[sulfur-carrier protein] + Diphosphate (R07459, EC 2.7.7.73). Catalysed by sulfur carrier protein ThiS adenylyltransferase: WCV66_25690.
2) Adenylyl-[sulfur-carrier protein] <=> Thiocarboxy-[sulfur-carrier protein]. [Enzyme]-S-sulfanylcysteine + Adenylyl-[sulfur-carrier protein] + Reduced acceptor <=> AMP + Thiocarboxy-[sulfur-carrier protein] + [Enzyme]-cysteine + Acceptor (R07461, EC 2.8.1.4). Catalysed by tRNA uracil 4-sulfurtransferase: thiI (WCV66_10510).
3) New starting compound: Glycine <=> Iminoglycine. Glycine + Oxygen <=> Iminoglycine + Hydrogen peroxide (R07463, EC 1.4.3.19). Catalysed by glycine oxidase: thiO (WCV66_25705).
4) 1-Deoxy-D-xylulose 5-phosphate + Iminoglycine + Thiocarboxy-[sulfur-carrier protein] <=> 2-[(2R,5Z)-2-Carboxy-4-methylthiazol-5(2H)-ylidene]ethyl phosphate. 1-Deoxy-D-xylulose 5-phosphate + Iminoglycine + Thiocarboxy-[sulfur-carrier protein] <=> 2-[(2R,5Z)-2-Carboxy-4-methylthiazol-5(2H)-ylidene]ethyl phosphate + Sulfur-carrier protein + 2 H2O (R10247, EC 2.8.1.10). Catalysed by thiazole synthase: WCV66_25695.
5) 2-[(2R,5Z)-2-Carboxy-4-methylthiazol-5(2H)-ylidene]ethyl phosphate <=> 2-(2-Carboxy-4-methylthiazol-5-yl)ethyl phosphate (R09977, EC 5.3.99.10). Catalysed by thiazole tautomerase (transcriptional regulator TenI): tenI (WCV66_25710).
6) New starting compound: Aminoimidazole ribotide <=> 4-Amino-2-methyl-5-(phosphooxymethyl)pyrimidine. Aminoimidazole ribotide + S-Adenosyl-L-methionine <=> 4-Amino-2-methyl-5-(phosphooxymethyl)pyrimidine + 5'-Deoxyadenosine + L-Methionine + Formate + CO (R03472, EC 4.1.99.17). Catalysed by phosphomethylpyrimidine synthase: thiC (WCV66_21715).
7) 4-Amino-2-methyl-5-(phosphooxymethyl)pyrimidine <=> 4-Amino-5-hydroxymethyl-2-methylpyrimidine diphosphate. ATP + 4-Amino-2-methyl-5-(phosphooxymethyl)pyrimidine <=> ADP + 4-Amino-5-hydroxymethyl-2-methylpyrimidine diphosphate (R04509, EC 2.7.4.7). Catalysed by hydroxymethylpyrimidine/phosphomethylpyrimidine kinase: thiD (WCV66_25685).
8) 4-Amino-5-hydroxymethyl-2-methylpyrimidine diphosphate + 2-(2-Carboxy-4-methylthiazol-5-yl)ethyl phosphate <=> Thiamin monophosphate. 4-Amino-5-hydroxymethyl-2-methylpyrimidine diphosphate + 2-(2-Carboxy-4-methylthiazol-5-yl)ethyl phosphate <=> Thiamin monophosphate + Diphosphate + CO2 (R10712, EC 2.5.1.3). Catalysed by thiamine-phosphate pyrophosphorylase: thiE (WCV66_22825), thiE (WCV66_25680).
9) Thiamin monophosphate <=> Thiamin diphosphate. ATP + Thiamin monophosphate <=> ADP + Thiamin diphosphate (R00617, EC 2.7.4.16). Catalysed by thiamine-monophosphate kinase: thiL (WCV66_02010).

## Deoxyribonucleotide biosynthesis, ADP/GDP/CDP/UDP => dATP/dGTP/dCTP/dUTP (module M00053, complete in this genome)
1) ADP <=> dADP. dADP + Thioredoxin disulfide + H2O <=> Thioredoxin + ADP (R02017, EC 1.17.4.1). Catalysed by ribonucleoside-diphosphate reductase alpha chain: WCV66_26760; ribonucleoside-diphosphate reductase beta chain: WCV66_00005.
2) dADP <=> dATP. ATP + dADP <=> ADP + dATP (R01137, EC 2.7.4.6). Catalysed by nucleoside-diphosphate kinase: ndk (WCV66_13385), ndk (WCV66_15830).
3) New starting compound: GDP <=> dGDP. dGDP + Thioredoxin disulfide + H2O <=> GDP + Thioredoxin (R02019, EC 1.17.4.1). Catalysed by ribonucleoside-diphosphate reductase alpha chain: WCV66_26760; ribonucleoside-diphosphate reductase beta chain: WCV66_00005.
4) dGDP <=> dGTP. ATP + dGDP <=> ADP + dGTP (R01857, EC 2.7.4.6). Catalysed by nucleoside-diphosphate kinase: ndk.
5) New starting compound: CDP <=> dCDP. dCDP + Thioredoxin disulfide + H2O <=> Thioredoxin + CDP (R02024, EC 1.17.4.1). Catalysed by ribonucleoside-diphosphate reductase alpha chain: WCV66_26760; ribonucleoside-diphosphate reductase beta chain: WCV66_00005.
6) dCDP <=> dCTP. ATP + dCDP <=> ADP + dCTP (R02326, EC 2.7.4.6). Catalysed by nucleoside-diphosphate kinase: ndk.
7) New starting compound: UDP <=> dUDP. dUDP + Thioredoxin disulfide + H2O <=> Thioredoxin + UDP (R02018, EC 1.17.4.1). Catalysed by ribonucleoside-diphosphate reductase alpha chain: WCV66_26760; ribonucleoside-diphosphate reductase beta chain: WCV66_00005.
8) dUDP <=> dUTP. ATP + dUDP <=> ADP + dUTP (R02331, EC 2.7.4.6). Catalysed by nucleoside-diphosphate kinase: ndk.

## Siroheme biosynthesis, glutamyl-tRNA => siroheme (module M00846, complete in this genome)
1) L-Glutamyl-tRNA(Glu) <=> (S)-4-Amino-5-oxopentanoate. Reaction R04109 (hemA), as in step 1 of module M00926.
2) (S)-4-Amino-5-oxopentanoate <=> 5-Aminolevulinate. Reaction R02272 (WCV66_00605, hemL), as in step 2 of module M00926.
3) 5-Aminolevulinate <=> Porphobilinogen. Reaction R00036 (hemB), as in step 3 of module M00926.
4) Porphobilinogen <=> Hydroxymethylbilane. Reaction R00084 (hemC), as in step 4 of module M00926.
5) Hydroxymethylbilane <=> Uroporphyrinogen III. Reaction R03165 (WCV66_04135, WCV66_11080, cobA), as in step 5 of module M00926.
6) Uroporphyrinogen III <=> Precorrin 2. 2 S-Adenosyl-L-methionine + Uroporphyrinogen III <=> 2 S-Adenosyl-L-homocysteine + Precorrin 2 (R03194, EC 2.1.1.107). Catalysed by uroporphyrin-III C-methyltransferase: cobA (WCV66_23615); uroporphyrinogen III methyltransferase / synthase: cobA.
7) Precorrin 2 <=> Sirohydrochlorin. Precorrin 2 + NAD+ <=> Sirohydrochlorin + NADH + H+ (R03947, EC 1.3.1.76). Catalysed by precorrin-2 dehydrogenase: WCV66_20110.
8) Sirohydrochlorin <=> Siroheme. Siroheme + 2 H+ <=> Fe2+ + Sirohydrochlorin (R02864, EC 4.99.1.4). Catalysed by sirohydrochlorin ferrochelatase: WCV66_20115.

## PreQ1 biosynthesis, GTP => 7-Aminomethyl-7-deazaguanine (module M00988, complete in this genome)
1) GTP <=> Formamidopyrimidine nucleoside triphosphate. Reaction R00428 (folE, folE2), as in step 1 of module M00126.
2) Formamidopyrimidine nucleoside triphosphate <=> 2,5-Diaminopyrimidine nucleoside triphosphate. Reaction R05046 (folE, folE2), as in step 2 of module M00126.
3) 2,5-Diaminopyrimidine nucleoside triphosphate <=> 2,5-Diamino-6-(5'-triphosphoryl-3',4'-trihydroxy-2'-oxopentyl)-amino-4-oxopyrimidine. Reaction R05048 (folE, folE2), as in step 3 of module M00126.
4) 2,5-Diamino-6-(5'-triphosphoryl-3',4'-trihydroxy-2'-oxopentyl)-amino-4-oxopyrimidine <=> 7,8-Dihydroneopterin 3'-triphosphate. Reaction R04639 (folE, folE2), as in step 4 of module M00126.
5) 7,8-Dihydroneopterin 3'-triphosphate <=> 6-Carboxy-5,6,7,8-tetrahydropterin. 7,8-Dihydroneopterin 3'-triphosphate + H2O <=> 6-Carboxy-5,6,7,8-tetrahydropterin + Acetaldehyde + Triphosphate (R09959, EC 4.1.2.50). Catalysed by 6-pyruvoyltetrahydropterin/6-carboxytetrahydropterin synthase: queD (WCV66_21395).
6) 6-Carboxy-5,6,7,8-tetrahydropterin <=> 7-Carboxy-7-carbaguanine. 6-Carboxy-5,6,7,8-tetrahydropterin <=> 7-Carboxy-7-carbaguanine + Ammonia (R10002, EC 4.3.99.3). Catalysed by 7-carboxy-7-deazaguanine synthase: queE (WCV66_21390).
7) 7-Carboxy-7-carbaguanine <=> 7-Cyano-7-carbaguanine. 2 ATP + Ammonia + 7-Carboxy-7-carbaguanine <=> 2 AMP + 2 Diphosphate + 7-Cyano-7-carbaguanine (R09978, EC 6.3.4.20). Catalysed by 7-cyano-7-deazaguanine synthase: queC (WCV66_21400).
8) 7-Cyano-7-carbaguanine <=> 7-Aminomethyl-7-carbaguanine. 7-Aminomethyl-7-carbaguanine + 2 NADP+ <=> 7-Cyano-7-carbaguanine + 2 NADPH + 2 H+ (R07605, EC 1.7.1.13). Catalysed by 7-cyano-7-deazaguanine reductase: queF (WCV66_21385).

## Shikimate pathway, phosphoenolpyruvate + erythrose-4P => chorismate (module M00022, complete in this genome)
1) Phosphoenolpyruvate + D-Erythrose 4-phosphate <=> 2-Dehydro-3-deoxy-D-arabino-heptonate 7-phosphate. Phosphoenolpyruvate + D-Erythrose 4-phosphate + H2O <=> 2-Dehydro-3-deoxy-D-arabino-heptonate 7-phosphate + Orthophosphate (R01826, EC 2.5.1.54). Catalysed by 3-deoxy-7-phosphoheptulonate synthase / chorismate mutase: WCV66_10430.
2) 2-Dehydro-3-deoxy-D-arabino-heptonate 7-phosphate <=> 3-Dehydroquinate. 2-Dehydro-3-deoxy-D-arabino-heptonate 7-phosphate <=> 3-Dehydroquinate + Orthophosphate (R03083, EC 4.2.3.4). Catalysed by 3-dehydroquinate synthase: aroB (WCV66_13400).
3) 3-Dehydroquinate <=> 3-Dehydroshikimate. 3-Dehydroquinate <=> 3-Dehydroshikimate + H2O (R03084, EC 4.2.1.10). Catalysed by 3-dehydroquinate dehydratase II: aroQ (WCV66_12445).
4) 3-Dehydroshikimate <=> Shikimate. Shikimate + NADP+ <=> 3-Dehydroshikimate + NADPH + H+ (R02413, EC 1.1.1.25). Catalysed by shikimate dehydrogenase: aroE (WCV66_11560).
5) Shikimate <=> Shikimate 3-phosphate. ATP + Shikimate <=> ADP + Shikimate 3-phosphate (R02412, EC 2.7.1.71). Catalysed by shikimate kinase: WCV66_12085.
6) Shikimate 3-phosphate <=> 5-O-(1-Carboxyvinyl)-3-phosphoshikimate. Phosphoenolpyruvate + Shikimate 3-phosphate <=> Orthophosphate + 5-O-(1-Carboxyvinyl)-3-phosphoshikimate (R03460, EC 2.5.1.19). Catalysed by 3-phosphoshikimate 1-carboxyvinyltransferase: aroA (WCV66_13450).
7) 5-O-(1-Carboxyvinyl)-3-phosphoshikimate <=> Chorismate. 5-O-(1-Carboxyvinyl)-3-phosphoshikimate <=> Chorismate + Orthophosphate (R01714, EC 4.2.3.5). Catalysed by chorismate synthase: aroC (WCV66_13395).

## UDP-MurNAc biosynthesis, Fru-6P => UDP-MurNAc (module M00995, complete in this genome)
1) D-Fructose 6-phosphate <=> D-Glucosamine 6-phosphate. L-Glutamine + D-Fructose 6-phosphate <=> L-Glutamate + D-Glucosamine 6-phosphate (R00768, EC 2.6.1.16). Catalysed by glutamine---fructose-6-phosphate transaminase (isomerizing): glmS (WCV66_02425).
2) D-Glucosamine 6-phosphate <=> alpha-D-Glucosamine 1-phosphate. alpha-D-Glucosamine 1-phosphate <=> D-Glucosamine 6-phosphate (R02060, EC 5.4.2.10). Catalysed by phosphoglucosamine mutase: glmM (WCV66_02430).
3) alpha-D-Glucosamine 1-phosphate <=> N-Acetyl-alpha-D-glucosamine 1-phosphate. Acetyl-CoA + alpha-D-Glucosamine 1-phosphate <=> CoA + N-Acetyl-alpha-D-glucosamine 1-phosphate (R05332, EC 2.3.1.157). Catalysed by bifunctional UDP-N-acetylglucosamine pyrophosphorylase / glucosamine-1-phosphate N-acetyltransferase: glmU (WCV66_03205).
4) N-Acetyl-alpha-D-glucosamine 1-phosphate <=> UDP-N-acetyl-alpha-D-glucosamine. UTP + N-Acetyl-alpha-D-glucosamine 1-phosphate <=> Diphosphate + UDP-N-acetyl-alpha-D-glucosamine (R00416, EC 2.7.7.23). Catalysed by bifunctional UDP-N-acetylglucosamine pyrophosphorylase / glucosamine-1-phosphate N-acetyltransferase: glmU.
5) UDP-N-acetyl-alpha-D-glucosamine <=> UDP-N-acetyl-3-(1-carboxyvinyl)-D-glucosamine. Phosphoenolpyruvate + UDP-N-acetyl-alpha-D-glucosamine <=> UDP-N-acetyl-3-(1-carboxyvinyl)-D-glucosamine + Orthophosphate (R00660, EC 2.5.1.7). Catalysed by UDP-N-acetylglucosamine 1-carboxyvinyltransferase: WCV66_04665, murA (WCV66_04885).
6) UDP-N-acetyl-3-(1-carboxyvinyl)-D-glucosamine <=> UDP-N-acetylmuramate. UDP-N-acetylmuramate + NAD+ <=> UDP-N-acetyl-3-(1-carboxyvinyl)-D-glucosamine + NADH + H+ (R03191, EC 1.3.1.98). Catalysed by UDP-N-acetylmuramate dehydrogenase: murB (WCV66_20300). Alternatively: UDP-N-acetylmuramate + NADP+ <=> UDP-N-acetyl-3-(1-carboxyvinyl)-D-glucosamine + NADPH + H+ (R03192, EC 1.3.1.98). Catalysed by UDP-N-acetylmuramate dehydrogenase: murB.

## Ornithine biosynthesis, glutamate => ornithine (module M00028, complete in this genome)
1) L-Glutamate <=> N-Acetyl-L-glutamate. Acetyl-CoA + L-Glutamate <=> CoA + N-Acetyl-L-glutamate (R00259, EC 2.3.1.1). Catalysed by glutamate N-acetyltransferase / amino-acid N-acetyltransferase: argJ (WCV66_25940).
2) N-Acetyl-L-glutamate <=> N-Acetyl-L-glutamate 5-phosphate. ATP + N-Acetyl-L-glutamate <=> ADP + N-Acetyl-L-glutamate 5-phosphate (R02649, EC 2.7.2.8). Catalysed by acetylglutamate kinase: argB (WCV66_25935).
3) N-Acetyl-L-glutamate 5-phosphate <=> N-Acetyl-L-glutamate 5-semialdehyde. N-Acetyl-L-glutamate 5-semialdehyde + Orthophosphate + NADP+ <=> N-Acetyl-L-glutamate 5-phosphate + NADPH + H+ (R03443, EC 1.2.1.38). Catalysed by N-acetyl-gamma-glutamyl-phosphate reductase: argC (WCV66_25945).
4) N-Acetyl-L-glutamate 5-semialdehyde <=> N-Acetylornithine. N-Acetylornithine + 2-Oxoglutarate <=> N-Acetyl-L-glutamate 5-semialdehyde + L-Glutamate (R02283, EC 2.6.1.11). Catalysed by acetylornithine/N-succinyldiaminopimelate aminotransferase: WCV66_25930.
5) N-Acetylornithine <=> L-Ornithine. N-Acetylornithine + H2O <=> Acetate + L-Ornithine (R00669, EC 3.5.1.16). Catalysed by acetylornithine deacetylase: WCV66_22720. Alternatively: N-Acetylornithine + L-Glutamate <=> L-Ornithine + N-Acetyl-L-glutamate (R02282, EC 2.3.1.35). Catalysed by glutamate N-acetyltransferase / amino-acid N-acetyltransferase: argJ.

## Pyrimidine degradation, uracil => beta-alanine, thymine => 3-aminoisobutanoate (module M00046, complete in this genome)
1) Uracil <=> 5,6-Dihydrouracil. 5,6-Dihydrouracil + NAD+ <=> Uracil + NADH + H+ (R00977, EC 1.3.1.1). Catalysed by dihydropyrimidine dehydrogenase (NAD+) subunit PreT: WCV66_15730; dihydropyrimidine dehydrogenase (NAD+) subunit PreA: preA (WCV66_15735).
2) 5,6-Dihydrouracil <=> 3-Ureidopropionate. 5,6-Dihydrouracil + H2O <=> 3-Ureidopropionate (R02269, EC 3.5.2.2). Catalysed by dihydropyrimidinase: hydA (WCV66_15740).
3) 3-Ureidopropionate <=> beta-Alanine. 3-Ureidopropionate + H2O <=> beta-Alanine + CO2 + Ammonia (R00905, EC 3.5.1.6). Catalysed by beta-ureidopropionase: WCV66_15725.
4) New starting compound: Thymine <=> (R)-5,6-Dihydrothymine. (R)-5,6-Dihydrothymine + NAD+ <=> Thymine + NADH + H+ (R11026, EC 1.3.1.1). Catalysed by dihydropyrimidine dehydrogenase (NAD+) subunit PreT: WCV66_15730; dihydropyrimidine dehydrogenase (NAD+) subunit PreA: preA.
5) (R)-5,6-Dihydrothymine <=> (R)-3-Ureidoisobutyrate. (R)-5,6-Dihydrothymine + H2O <=> (R)-3-Ureidoisobutyrate (R03055, EC 3.5.2.2). Catalysed by dihydropyrimidinase: hydA.
6) (R)-3-Ureidoisobutyrate <=> (R)-3-Amino-2-methylpropanoate. (R)-3-Ureidoisobutyrate + H2O <=> (R)-3-Amino-2-methylpropanoate + CO2 + Ammonia (R04666, EC 3.5.1.6). Catalysed by beta-ureidopropionase: WCV66_15725.

## Glyoxylate cycle (module M00012, complete in this genome)
1) Acetyl-CoA + Oxaloacetate <=> Citrate. Reaction R00351 (citZ), as in step 1 of module M00009.
2) Citrate <=> cis-Aconitate. Reaction R01325 (acnA), as in step 2 of module M00009.
